Chlorocyclohexane and chlorobenzene degradation in Bacillus subtilis subsp. natto (strain BEST195)
Subsystem of Path2Models BMID000000142630, a genome-scale metabolic model of Bacillus subtilis subsp. natto (strain BEST195). It holds 1 reaction and 1 gene.
The model assigns no subsystems; reactions are grouped by the KEGG pathway of their KEGG reaction, so a group may be only a fragment of its pathway. Arrows are two-way because the pipeline did not curate directions.

reaction | equation | compartment | EC | gene rule | PMID
MNXR9912_i: Chloroacetic acid halidohydrolase | H(+) + glycolate + Cl(-) <=> chloroacetate + H2O | intracellular | 3.8.1.10, 3.8.1.2, 3.8.1.3, 3.8.1.9 | BSNT_01249 | -